Transport, solvent extrusion in an organism or community that the file does not name
Subsystem of SRR9220446.asm1 (Gibbons-Lab/2021_microbiome_course_data), a genome-scale metabolic model of an organism or community that the file does not name. It holds 18 reactions and 11 genes.
The model file names no subsystems; reactions are grouped by the subsystem or pathway that their identifiers have in BiGG, VMH, KEGG or MetaCyc, so a group may be only a fragment of its pathway.

1. Ampicilin  transport out via proton antiport TtgABC system  cytoplasmexternal (APCt5)
   Ampicillin [cytosol] + H+ [periplasm] => Ampicillin [extracellular space] + H+ [cytosol]
   Genes: (k141_112_73 and k141_112_74 and k141_112_75) or (k141_119_84 and k141_119_85 and k141_34_269)

2. Ampicilin  transport out via proton antiport TtgABC system  periplasmexternal (APCt6)
   Ampicillin [periplasm] + H+ [periplasm] => Ampicillin [extracellular space] + H+ [cytosol]
   Genes: (k141_112_73 and k141_112_74 and k141_112_75) or (k141_119_84 and k141_119_85 and k141_34_269)

3. Chloramphenicol extrusion (CMt2ex)
   Chloramphenicol [cytosol] + H+ [periplasm] => Chloramphenicol [extracellular space] + H+ [cytosol]
   Genes: (k141_112_73 and k141_112_74 and k141_112_75) or (k141_119_84 and k141_119_85 and k141_34_269)

4. Chloramphenicol extrusion via ABC system (CMtexabc)
   ATP [cytosol] + Chloramphenicol [cytosol] + H2O [cytosol] => ADP [cytosol] + Chloramphenicol [extracellular space] + H+ [cytosol] + Phosphate [cytosol]
   Genes: k141_104_299

5. Formaldehyde extrusion pump (FALDep)
   Formaldehyde [cytosol] + H+ [periplasm] => Formaldehyde [extracellular space] + H+ [cytosol]
   Genes: k141_112_8 and k141_19_6

6. Formaldehyde extrusion  pp (FALDtpp2)
   Formaldehyde [cytosol] + H+ [periplasm] => Formaldehyde [periplasm] + H+ [cytosol]
   Genes: k141_121_21

7. Indole transport out via proton antiport  cytosolexternal (INDOLEt5)
   H+ [periplasm] + Indole [cytosol] => H+ [cytosol] + Indole [extracellular space]
   Genes: (k141_112_73 and k141_112_74 and k141_112_75) or (k141_119_84 and k141_119_85 and k141_34_269)

8. Indole transport out via proton antiport  periplasmexternal (INDOLEt6)
   H+ [periplasm] + Indole [periplasm] => H+ [cytosol] + Indole [extracellular space]
   Genes: (k141_112_73 and k141_112_74 and k141_112_75) or (k141_119_84 and k141_119_85 and k141_34_269)

9. M xylene  transport out via proton antiport  cytosolexternal (MXYLt5)
   H+ [periplasm] + M-Xylene [cytosol] => H+ [cytosol] + M-Xylene [extracellular space]
   Genes: (k141_112_73 and k141_112_74 and k141_112_75) or (k141_119_84 and k141_119_85 and k141_34_269)

10. M xylene transport out via proton antiport  periplasmexternal (MXYLt6)
   H+ [periplasm] + M-Xylene [periplasm] => H+ [cytosol] + M-Xylene [extracellular space]
   Genes: (k141_112_73 and k141_112_74 and k141_112_75) or (k141_119_84 and k141_119_85 and k141_34_269)

11. Phenylethanol extrusiont via ABC system (PEALtabc)
   ATP [cytosol] + H2O [cytosol] + Phenylethyl alcohol [cytosol] => ADP [cytosol] + H+ [cytosol] + Phenylethyl alcohol [extracellular space] + Phosphate [cytosol]
   Genes: k141_104_299

12. P xylene  transport out via proton antiport  cytosolexternal (PXYLt5)
   H+ [periplasm] + P-methyltoluene [cytosol] => H+ [cytosol] + P-methyltoluene [extracellular space]
   Genes: (k141_112_73 and k141_112_74 and k141_112_75) or (k141_119_84 and k141_119_85 and k141_34_269)

13. P xylene transport out via proton antiport  periplasmexternal (PXYLt6)
   H+ [periplasm] + P-methyltoluene [periplasm] => H+ [cytosol] + P-methyltoluene [extracellular space]
   Genes: (k141_112_73 and k141_112_74 and k141_112_75) or (k141_119_84 and k141_119_85 and k141_34_269)

14. Toluene  transport out via proton antiport  cytosolexternal (TOLt5)
   H+ [periplasm] + Toluene [cytosol] => H+ [cytosol] + Toluene [extracellular space]
   Genes: (k141_112_73 and k141_112_74 and k141_112_75) or (k141_119_84 and k141_119_85 and k141_34_269)

15. Toluene  transport out via proton antiport  cytosolperiplasm (TOLt7)
   H+ [periplasm] + Toluene [cytosol] => H+ [cytosol] + Toluene [periplasm]
   Genes: k141_62_82

16. Toluene transport out via proton antiport  periplasmexternal (TOLt6)
   H+ [periplasm] + Toluene [periplasm] => H+ [cytosol] + Toluene [extracellular space]
   Genes: (k141_112_73 and k141_112_74 and k141_112_75) or (k141_119_84 and k141_119_85 and k141_34_269)

17. Tetracycline transport via TtgABC  system (TTRCYCt5)
   H+ [periplasm] + Tetracycline [cytosol] => H+ [cytosol] + Tetracycline [extracellular space]
   Genes: (k141_112_73 and k141_112_74 and k141_112_75) or (k141_119_84 and k141_119_85 and k141_34_269)

18. Tetracycline Efflux  MSF (TTRCYCt7pp)
   H+ [periplasm] + Tetracycline [cytosol] => H+ [cytosol] + Tetracycline [periplasm]
   Genes: k141_62_82